Model Exported from COBRA Toolbox (hongzhonglu/yeast_GEM_multi_omics_analysis): One carbon pool by folate
Organism: Saccharomyces cerevisiae S288C
4 reactions and 3 genes.

1. 5,10-methylenetetrahydrofolate reductase (NADPH)
   5,10-methylenetetrahydrofolate + H+ + NADPH => 5-methyltetrahydrofolate + NADP(+)  (cytoplasm)
   Genes: MET13 or MET12
   Note: model.S(601,63) curated (PR #222)

2. methylenetetrahydrofolate dehydrogenase (NADP)
   5,10-methylenetetrahydrofolate + NADP(+) <=> 5,10-methenyl-THF + NADPH  (cytoplasm)
   Genes: ADE3

3. methenyltetrahydrofolate cyclohydrolase
   5,10-methenyl-THF + H2O <=> 10-formyl-THF + H+  (cytoplasm)
   Genes: ADE3

4. formate-tetrahydrofolate ligase
   ATP + formate + THF <=> 10-formyl-THF + ADP + phosphate  (cytoplasm)
   Genes: ADE3